One subsystem of AGORA2 Enterococcus faecalis Merz151, a genome-scale metabolic model of Enterococcus faecalis Merz151, version 2.01: 3 reactions and 2 genes.

1. Phosphoglycolate Phosphatase, EC 3.1.3.18
   2-phosphonatoglycolate(3-) + H2O → glycolate + phosphate  (cytosol)
   Genes: WOE_RS17060

2. tartronate semialdehyde reductase irreversible
   2-Hydroxy-3-oxopropanoate + H+ + NADH → D-glycerate + NAD+  (cytosol)
   Genes: WOE_RS16880

3. tartronate semialdehyde reductase, NADP, EC 1.1.1.60
   2-Hydroxy-3-oxopropanoate + H+ + NADPH ⇌ D-glycerate + NADP+  (cytosol)
   Genes: WOE_RS16880

Subsystem: Glyoxylate and dicarboxylate metabolism